modelKMX_galactosidase (edkerk/pcSecYeastSpecies): Transport (part 55 of 103)
Organism: an organism or community that the file does not name
21473 reactions and 269 genes.
The model file names no subsystems; reactions are grouped by the subsystem or pathway that their identifiers have in BiGG, VMH, KEGG or MetaCyc, so a group may be only a fragment of its pathway.

reaction | equation | compartment | EC | gene rule | PMID
r_1365_17_complex_formation | KLMA_30509_folding [cell envelope] → r 1365 17 complex [cytoplasm] | several | - | - | -
r_1367_18_complex_formation | KLMA_30509_folding [cell envelope] → r 1367 18 complex [cytoplasm] | several | - | - | -
r_1368_15_complex_formation | KLMA_30509_folding [cell envelope] → r 1368 15 complex [cytoplasm] | several | - | - | -
r_1369_17_complex_formation | KLMA_30509_folding [cell envelope] → r 1369 17 complex [cytoplasm] | several | - | - | -
r_1371_17_complex_formation | KLMA_30509_folding [cell envelope] → r 1371 17 complex [cytoplasm] | several | - | - | -
r_1373_17_complex_formation | KLMA_30509_folding [cell envelope] → r 1373 17 complex [cytoplasm] | several | - | - | -
r_1374_17_complex_formation | KLMA_30509_folding [cell envelope] → r 1374 17 complex [cytoplasm] | several | - | - | -
r_1375_17_complex_formation | KLMA_30509_folding [cell envelope] → r 1375 17 complex [cytoplasm] | several | - | - | -
r_1376_17_complex_formation | KLMA_30509_folding [cell envelope] → r 1376 17 complex [cytoplasm] | several | - | - | -
r_1377_18_complex_formation | KLMA_30509_folding [cell envelope] → r 1377 18 complex [cytoplasm] | several | - | - | -
r_1378_18_complex_formation | KLMA_30509_folding [cell envelope] → r 1378 18 complex [cytoplasm] | several | - | - | -
r_1379_17_complex_formation | KLMA_30509_folding [cell envelope] → r 1379 17 complex [cytoplasm] | several | - | - | -
r_1394_6_fwd_complex_formation | KLMA_30509_folding [cell envelope] → r 1394 6 fwd complex [cytoplasm] | several | - | - | -
r_1394_6_rvs_complex_formation | KLMA_30509_folding [cell envelope] → r 1394 6 rvs complex [cytoplasm] | several | - | - | -
r_1401_17_complex_formation | KLMA_30509_folding [cell envelope] → r 1401 17 complex [cytoplasm] | several | - | - | -
r_1402_17_complex_formation | KLMA_30509_folding [cell envelope] → r 1402 17 complex [cytoplasm] | several | - | - | -
r_1403_17_complex_formation | KLMA_30509_folding [cell envelope] → r 1403 17 complex [cytoplasm] | several | - | - | -
r_1559_17_complex_formation | KLMA_30509_folding [cell envelope] → r 1559 17 complex [cytoplasm] | several | - | - | -
r_1560_17_complex_formation | KLMA_30509_folding [cell envelope] → r 1560 17 complex [cytoplasm] | several | - | - | -
Importing KLMA_30527 into m | KLMA 30527 peptide [cytoplasm] → KLMA 30527 peptide [mitochondrion] | several | - | - | -
export KLMA_30527 subunit from m | KLMA 30527 subunit [mitochondrion] → KLMA 30527 subunit [cytoplasm] | several | - | - | -
Importing KLMA_30530 into m | KLMA 30530 peptide [cytoplasm] → KLMA 30530 peptide [mitochondrion] | several | - | - | -
export KLMA_30530 subunit from m | KLMA 30530 subunit [mitochondrion] → KLMA 30530 subunit [cytoplasm] | several | - | - | -
KLMA_30539 Signal peptidase | H2O [cytoplasm] + KLMA 30539 translocate 3 [cytoplasm] → KLMA_30539 [endoplasmic reticulum] + KLMA_30539_sp [endoplasmic reticulum] | several | - | - | -
KLMA_30539_ERNG_NG_OSTC_complex ER N-glycosylation | 6 Glucose(3)Mannose(9)GlucoseNAc(2)-PP-dolichol [endoplasmic reticulum] + KLMA_30539 [endoplasmic reticulum] → 6 dolichyl phosphate[endoplasmic reticulum] + KLMA_30539_G3M9 [endoplasmic reticulum] | several | - | - | -
KLMA_30539_export sp to cytosol | KLMA_30539_sp [endoplasmic reticulum] → KLMA 30539 sp [cytoplasm] | several | - | - | -
KLMA 30539 M9 ERADM sec Sbh1p Sss1p Ssh1p Cdc48p Ubx2p Ufd1p Npl4p complex | 8 Ubiquitin for Transfer [cytoplasm] + KLMA_30539_M9_misf_G5 [endoplasmic reticulum] → 8 Ubiquitin [cytoplasm] + KLMA 30539 M9 misf G6 [cytoplasm] | several | - | - | -
KLMA 30539 M9 ERAD sec Dsk2p Rad23p Png1p Uba1p complex | KLMA 30539 M9 misf G6 [cytoplasm] → 12 N-acetyl-alpha-D-glucosamine 1-phosphate [cytoplasm] + 42 D-mannose [endoplasmic reticulum] + KLMA 30539 misfolding [cytoplasm] | several | - | - | -
KLMA 30539 M8 GNG G4 mature GLER COPI formation Arf1p Gea1p Gea2p Rer1p Erd2p Cop1p Sec26p Sec27p Sec21p Ret2p Sec28p Ret3p | 2 H2O [cytoplasm] + 2 GTP [cytoplasm] + KLMA 30539 M8 GNG G4 mature[Golgi] [Golgi] → 2 H+ [cytoplasm] + 2 phosphate [cytoplasm] + 2 GDP [cytoplasm] + KLMA 30539 M8 GNG G4 mature COPI G1 [cytoplasm] | several | - | - | -
KLMA 30539 M8 GNG G4 mature GLER COPI uncoating and fission Rer1p Ret2p Cop1p Sec27p Sec21p Bet1p | KLMA 30539 M8 GNG G4 mature COPI G1 [cytoplasm] → KLMA_30539_mature [endoplasmic reticulum] | several | - | - | -
KLMA_30545 Signal peptidase | H2O [cytoplasm] + KLMA 30545 translocate 3 [cytoplasm] → KLMA_30545 [endoplasmic reticulum] + KLMA_30545_sp [endoplasmic reticulum] | several | - | - | -
KLMA_30545_ERNG_NG_OSTC_complex ER N-glycosylation | 5 Glucose(3)Mannose(9)GlucoseNAc(2)-PP-dolichol [endoplasmic reticulum] + KLMA_30545 [endoplasmic reticulum] → 5 dolichyl phosphate[endoplasmic reticulum] + KLMA_30545_G3M9 [endoplasmic reticulum] | several | - | - | -
KLMA_30545_export sp to cytosol | KLMA_30545_sp [endoplasmic reticulum] → KLMA 30545 sp [cytoplasm] | several | - | - | -
KLMA_30545_M9_Survaliancecplx formation of misfoled protein_Yos9p_Hrd1p_Hrd3p | 8 Ubiquitin for Transfer [cytoplasm] + KLMA_30545_M9_misf_G5 [endoplasmic reticulum] → 8 Ubiquitin [cytoplasm] + KLMA 30545 M9 misf G6 [cytoplasm] | several | - | - | -
KLMA 30545 M9 ERAD sec Dsk2p Rad23p Png1p Uba1p complex | KLMA 30545 M9 misf G6 [cytoplasm] → 10 N-acetyl-alpha-D-glucosamine 1-phosphate [cytoplasm] + 35 D-mannose [endoplasmic reticulum] + KLMA 30545 misfolding [cytoplasm] | several | - | - | -
KLMA 30545 M8 GNG G4 mature transportFromGolgiToOthercompartment | KLMA 30545 M8 GNG G4 mature[Golgi] [Golgi] → KLMA 30545 folding [cytoplasm] | several | - | - | -
KLMA_30583_Post_translation_PSTA_sec_BIP_NEFS_complex | 15 ATP [cytoplasm] + 15 H2O [cytoplasm] + KLMA 30583 translocate 3 [cytoplasm] → 15 H+ [cytoplasm] + 15 ADP [cytoplasm] + 15 phosphate [cytoplasm] + KLMA_30583 [endoplasmic reticulum] | several | - | - | -
KLMA_30583_Survaliancecplx formation of misfoled protein_Yos9p_Hrd1p_Hrd3p | 8 Ubiquitin for Transfer [cytoplasm] + KLMA_30583_misf_G5 [endoplasmic reticulum] → 8 Ubiquitin [cytoplasm] + KLMA 30583 misf G6 [cytoplasm] | several | - | - | -
KLMA 30583 mature LDSV Arf1p Sec3p Sec5p Sec6p Sec8p Sec10p Sec15p Exo70p Exo84p Sec4p Chc1p Clc1p | H2O [cytoplasm] + GTP [cytoplasm] + KLMA 30583 mature[Golgi] [Golgi] → H+ [cytoplasm] + phosphate [cytoplasm] + GDP [cytoplasm] + KLMA_30583_folding [cell envelope] | several | - | - | -
r_1353_2_complex_formation | KLMA_30583_folding [cell envelope] → r 1353 2 complex [cytoplasm] | several | - | - | -
KLMA_30595_Post_translation_PSTA_sec_BIP_NEFS_complex | 17 ATP [cytoplasm] + 17 H2O [cytoplasm] + KLMA 30595 translocate 3 [cytoplasm] → 17 H+ [cytoplasm] + 17 ADP [cytoplasm] + 17 phosphate [cytoplasm] + KLMA_30595 [endoplasmic reticulum] | several | - | - | -
KLMA_30595_Survaliancecplx formation of misfoled protein_Yos9p_Hrd1p_Hrd3p | 8 Ubiquitin for Transfer [cytoplasm] + KLMA_30595_misf_G5 [endoplasmic reticulum] → 8 Ubiquitin [cytoplasm] + KLMA 30595 misf G6 [cytoplasm] | several | - | - | -
KLMA 30595 mature LDSV Arf1p Sec3p Sec5p Sec6p Sec8p Sec10p Sec15p Exo70p Exo84p Sec4p Chc1p Clc1p | H2O [cytoplasm] + GTP [cytoplasm] + KLMA 30595 mature[Golgi] [Golgi] → H+ [cytoplasm] + phosphate [cytoplasm] + GDP [cytoplasm] + KLMA_30595_folding [cell envelope] | several | - | - | -
r_0455_3_complex_formation | KLMA_30595_folding [cell envelope] → r 0455 3 complex [cytoplasm] | several | - | - | -
KLMA_30601_Post_translation_PSTA_sec_BIP_NEFS_complex | 14 ATP [cytoplasm] + 14 H2O [cytoplasm] + KLMA 30601 translocate 3 [cytoplasm] → 14 H+ [cytoplasm] + 14 ADP [cytoplasm] + 14 phosphate [cytoplasm] + KLMA_30601 [endoplasmic reticulum] | several | - | - | -
KLMA_30601_Survaliancecplx formation of misfoled protein_Yos9p_Hrd1p_Hrd3p | 8 Ubiquitin for Transfer [cytoplasm] + KLMA_30601_misf_G5 [endoplasmic reticulum] → 8 Ubiquitin [cytoplasm] + KLMA 30601 misf G6 [cytoplasm] | several | - | - | -
KLMA 30601 mature LDSV Arf1p Sec3p Sec5p Sec6p Sec8p Sec10p Sec15p Exo70p Exo84p Sec4p Chc1p Clc1p | H2O [cytoplasm] + GTP [cytoplasm] + KLMA 30601 mature[Golgi] [Golgi] → H+ [cytoplasm] + phosphate [cytoplasm] + GDP [cytoplasm] + KLMA_30601_folding [cell envelope] | several | - | - | -
r_1383_6_fwd_complex_formation | KLMA_30601_folding [cell envelope] → r 1383 6 fwd complex [cytoplasm] | several | - | - | -
r_1383_6_rvs_complex_formation | KLMA_30601_folding [cell envelope] → r 1383 6 rvs complex [cytoplasm] | several | - | - | -
r_1478_12_fwd_complex_formation | KLMA_30601_folding [cell envelope] → r 1478 12 fwd complex [cytoplasm] | several | - | - | -
r_1478_12_rvs_complex_formation | KLMA_30601_folding [cell envelope] → r 1478 12 rvs complex [cytoplasm] | several | - | - | -
r_1705_1_fwd_complex_formation | KLMA_30601_folding [cell envelope] → r 1705 1 fwd complex [cytoplasm] | several | - | - | -
r_1705_1_rvs_complex_formation | KLMA_30601_folding [cell envelope] → r 1705 1 rvs complex [cytoplasm] | several | - | - | -
KLMA_30607_Post_translation_PSTA_sec_BIP_NEFS_complex | 17 ATP [cytoplasm] + 17 H2O [cytoplasm] + KLMA 30607 translocate 3 [cytoplasm] → 17 H+ [cytoplasm] + 17 ADP [cytoplasm] + 17 phosphate [cytoplasm] + KLMA_30607 [endoplasmic reticulum] | several | - | - | -
KLMA_30607_Survaliancecplx formation of misfoled protein_Yos9p_Hrd1p_Hrd3p | 8 Ubiquitin for Transfer [cytoplasm] + KLMA_30607_misf_G5 [endoplasmic reticulum] → 8 Ubiquitin [cytoplasm] + KLMA 30607 misf G6 [cytoplasm] | several | - | - | -
KLMA 30607 mature LDSV Arf1p Sec3p Sec5p Sec6p Sec8p Sec10p Sec15p Exo70p Exo84p Sec4p Chc1p Clc1p | H2O [cytoplasm] + GTP [cytoplasm] + KLMA 30607 mature[Golgi] [Golgi] → H+ [cytoplasm] + phosphate [cytoplasm] + GDP [cytoplasm] + KLMA_30607_folding [cell envelope] | several | - | - | -
r_1321_22_fwd_complex_formation | KLMA_30607_folding [cell envelope] → r 1321 22 fwd complex [cytoplasm] | several | - | - | -
r_1321_22_rvs_complex_formation | KLMA_30607_folding [cell envelope] → r 1321 22 rvs complex [cytoplasm] | several | - | - | -
r_1323_22_fwd_complex_formation | KLMA_30607_folding [cell envelope] → r 1323 22 fwd complex [cytoplasm] | several | - | - | -
r_1323_22_rvs_complex_formation | KLMA_30607_folding [cell envelope] → r 1323 22 rvs complex [cytoplasm] | several | - | - | -
r_1324_22_fwd_complex_formation | KLMA_30607_folding [cell envelope] → r 1324 22 fwd complex [cytoplasm] | several | - | - | -
r_1324_22_rvs_complex_formation | KLMA_30607_folding [cell envelope] → r 1324 22 rvs complex [cytoplasm] | several | - | - | -
r_1331_22_fwd_complex_formation | KLMA_30607_folding [cell envelope] → r 1331 22 fwd complex [cytoplasm] | several | - | - | -
r_1331_22_rvs_complex_formation | KLMA_30607_folding [cell envelope] → r 1331 22 rvs complex [cytoplasm] | several | - | - | -
r_1334_22_fwd_complex_formation | KLMA_30607_folding [cell envelope] → r 1334 22 fwd complex [cytoplasm] | several | - | - | -
r_1334_22_rvs_complex_formation | KLMA_30607_folding [cell envelope] → r 1334 22 rvs complex [cytoplasm] | several | - | - | -
r_1335_22_fwd_complex_formation | KLMA_30607_folding [cell envelope] → r 1335 22 fwd complex [cytoplasm] | several | - | - | -
r_1335_22_rvs_complex_formation | KLMA_30607_folding [cell envelope] → r 1335 22 rvs complex [cytoplasm] | several | - | - | -
r_1336_22_fwd_complex_formation | KLMA_30607_folding [cell envelope] → r 1336 22 fwd complex [cytoplasm] | several | - | - | -
r_1336_22_rvs_complex_formation | KLMA_30607_folding [cell envelope] → r 1336 22 rvs complex [cytoplasm] | several | - | - | -
r_1337_22_fwd_complex_formation | KLMA_30607_folding [cell envelope] → r 1337 22 fwd complex [cytoplasm] | several | - | - | -
r_1337_22_rvs_complex_formation | KLMA_30607_folding [cell envelope] → r 1337 22 rvs complex [cytoplasm] | several | - | - | -
r_1338_22_fwd_complex_formation | KLMA_30607_folding [cell envelope] → r 1338 22 fwd complex [cytoplasm] | several | - | - | -
r_1338_22_rvs_complex_formation | KLMA_30607_folding [cell envelope] → r 1338 22 rvs complex [cytoplasm] | several | - | - | -
r_1339_22_fwd_complex_formation | KLMA_30607_folding [cell envelope] → r 1339 22 fwd complex [cytoplasm] | several | - | - | -
r_1339_22_rvs_complex_formation | KLMA_30607_folding [cell envelope] → r 1339 22 rvs complex [cytoplasm] | several | - | - | -
r_1343_22_fwd_complex_formation | KLMA_30607_folding [cell envelope] → r 1343 22 fwd complex [cytoplasm] | several | - | - | -
r_1343_22_rvs_complex_formation | KLMA_30607_folding [cell envelope] → r 1343 22 rvs complex [cytoplasm] | several | - | - | -
r_1344_22_fwd_complex_formation | KLMA_30607_folding [cell envelope] → r 1344 22 fwd complex [cytoplasm] | several | - | - | -
r_1344_22_rvs_complex_formation | KLMA_30607_folding [cell envelope] → r 1344 22 rvs complex [cytoplasm] | several | - | - | -
r_1350_22_fwd_complex_formation | KLMA_30607_folding [cell envelope] → r 1350 22 fwd complex [cytoplasm] | several | - | - | -
r_1350_22_rvs_complex_formation | KLMA_30607_folding [cell envelope] → r 1350 22 rvs complex [cytoplasm] | several | - | - | -
r_1355_22_fwd_complex_formation | KLMA_30607_folding [cell envelope] → r 1355 22 fwd complex [cytoplasm] | several | - | - | -
r_1355_22_rvs_complex_formation | KLMA_30607_folding [cell envelope] → r 1355 22 rvs complex [cytoplasm] | several | - | - | -
r_1380_20_fwd_complex_formation | KLMA_30607_folding [cell envelope] → r 1380 20 fwd complex [cytoplasm] | several | - | - | -
r_1380_20_rvs_complex_formation | KLMA_30607_folding [cell envelope] → r 1380 20 rvs complex [cytoplasm] | several | - | - | -
r_1381_20_fwd_complex_formation | KLMA_30607_folding [cell envelope] → r 1381 20 fwd complex [cytoplasm] | several | - | - | -
r_1381_20_rvs_complex_formation | KLMA_30607_folding [cell envelope] → r 1381 20 rvs complex [cytoplasm] | several | - | - | -
r_1382_23_fwd_complex_formation | KLMA_30607_folding [cell envelope] → r 1382 23 fwd complex [cytoplasm] | several | - | - | -
r_1382_23_rvs_complex_formation | KLMA_30607_folding [cell envelope] → r 1382 23 rvs complex [cytoplasm] | several | - | - | -
r_1390_22_fwd_complex_formation | KLMA_30607_folding [cell envelope] → r 1390 22 fwd complex [cytoplasm] | several | - | - | -
r_1390_22_rvs_complex_formation | KLMA_30607_folding [cell envelope] → r 1390 22 rvs complex [cytoplasm] | several | - | - | -
r_1398_22_fwd_complex_formation | KLMA_30607_folding [cell envelope] → r 1398 22 fwd complex [cytoplasm] | several | - | - | -
r_1398_22_rvs_complex_formation | KLMA_30607_folding [cell envelope] → r 1398 22 rvs complex [cytoplasm] | several | - | - | -
r_1426_14_fwd_complex_formation | KLMA_30607_folding [cell envelope] → r 1426 14 fwd complex [cytoplasm] | several | - | - | -
r_1426_14_rvs_complex_formation | KLMA_30607_folding [cell envelope] → r 1426 14 rvs complex [cytoplasm] | several | - | - | -
r_1434_14_fwd_complex_formation | KLMA_30607_folding [cell envelope] → r 1434 14 fwd complex [cytoplasm] | several | - | - | -
r_1434_14_rvs_complex_formation | KLMA_30607_folding [cell envelope] → r 1434 14 rvs complex [cytoplasm] | several | - | - | -
r_1562_22_fwd_complex_formation | KLMA_30607_folding [cell envelope] → r 1562 22 fwd complex [cytoplasm] | several | - | - | -
r_1562_22_rvs_complex_formation | KLMA_30607_folding [cell envelope] → r 1562 22 rvs complex [cytoplasm] | several | - | - | -
r_1568_22_fwd_complex_formation | KLMA_30607_folding [cell envelope] → r 1568 22 fwd complex [cytoplasm] | several | - | - | -
r_1568_22_rvs_complex_formation | KLMA_30607_folding [cell envelope] → r 1568 22 rvs complex [cytoplasm] | several | - | - | -
r_1569_22_fwd_complex_formation | KLMA_30607_folding [cell envelope] → r 1569 22 fwd complex [cytoplasm] | several | - | - | -
r_1569_22_rvs_complex_formation | KLMA_30607_folding [cell envelope] → r 1569 22 rvs complex [cytoplasm] | several | - | - | -
r_1585_22_fwd_complex_formation | KLMA_30607_folding [cell envelope] → r 1585 22 fwd complex [cytoplasm] | several | - | - | -
r_1585_22_rvs_complex_formation | KLMA_30607_folding [cell envelope] → r 1585 22 rvs complex [cytoplasm] | several | - | - | -
KLMA_30617 Signal peptidase | H2O [cytoplasm] + KLMA 30617 translocate 3 [cytoplasm] → KLMA_30617 [endoplasmic reticulum] + KLMA_30617_sp [endoplasmic reticulum] | several | - | - | -
KLMA_30617_ERNG_NG_OSTC_complex ER N-glycosylation | 2 Glucose(3)Mannose(9)GlucoseNAc(2)-PP-dolichol [endoplasmic reticulum] + KLMA_30617 [endoplasmic reticulum] → 2 dolichyl phosphate[endoplasmic reticulum] + KLMA_30617_G3M9 [endoplasmic reticulum] | several | - | - | -
KLMA_30617_export sp to cytosol | KLMA_30617_sp [endoplasmic reticulum] → KLMA 30617 sp [cytoplasm] | several | - | - | -
KLMA_30617_M9_Survaliancecplx formation of misfoled protein_Yos9p_Hrd1p_Hrd3p | 8 Ubiquitin for Transfer [cytoplasm] + KLMA_30617_M9_misf_G5 [endoplasmic reticulum] → 8 Ubiquitin [cytoplasm] + KLMA 30617 M9 misf G6 [cytoplasm] | several | - | - | -
KLMA 30617 M9 ERAD sec Dsk2p Rad23p Png1p Uba1p complex | KLMA 30617 M9 misf G6 [cytoplasm] → 4 N-acetyl-alpha-D-glucosamine 1-phosphate [cytoplasm] + 14 D-mannose [endoplasmic reticulum] + KLMA 30617 misfolding [cytoplasm] | several | - | - | -
KLMA 30617 M8 GNG G4 mature LDSV Arf1p Sec3p Sec5p Sec6p Sec8p Sec10p Sec15p Exo70p Exo84p Sec4p Chc1p Clc1p | H2O [cytoplasm] + GTP [cytoplasm] + KLMA 30617 M8 GNG G4 mature[Golgi] [Golgi] → H+ [cytoplasm] + phosphate [cytoplasm] + GDP [cytoplasm] + KLMA_30617_folding [cell envelope] | several | - | - | -
r_1631_6_fwd_complex_formation | KLMA_30617_folding [cell envelope] → r 1631 6 fwd complex [cytoplasm] | several | - | - | -
r_1631_6_rvs_complex_formation | KLMA_30617_folding [cell envelope] → r 1631 6 rvs complex [cytoplasm] | several | - | - | -
Importing KLMA_30631 into m | KLMA 30631 peptide [cytoplasm] → KLMA 30631 peptide [mitochondrion] | several | - | - | -
export KLMA_30631 subunit from m | KLMA 30631 subunit [mitochondrion] → KLMA 30631 subunit [cytoplasm] | several | - | - | -
Importing KLMA_30640 into p | KLMA 30640 peptide [cytoplasm] → KLMA 30640 peptide [peroxisome] | several | - | - | -
export KLMA_30640 subunit from p | KLMA 30640 subunit [peroxisome] → KLMA 30640 subunit [cytoplasm] | several | - | - | -
Importing KLMA_30654 into m | KLMA 30654 peptide [cytoplasm] → KLMA 30654 peptide [mitochondrion] | several | - | - | -
export KLMA_30654 subunit from m | KLMA 30654 subunit [mitochondrion] → KLMA 30654 subunit [cytoplasm] | several | - | - | -
Importing KLMA_30672 into v | KLMA 30672 peptide [cytoplasm] → KLMA 30672 peptide [vacuole] | several | - | - | -
export KLMA_30672 subunit from v | KLMA 30672 subunit [vacuole] → KLMA 30672 subunit [cytoplasm] | several | - | - | -
Importing KLMA_30679 into m | KLMA 30679 peptide [cytoplasm] → KLMA 30679 peptide [mitochondrion] | several | - | - | -
export KLMA_30679 subunit from m | KLMA 30679 subunit [mitochondrion] → KLMA 30679 subunit [cytoplasm] | several | - | - | -
Importing KLMA_30695 into m | KLMA 30695 peptide [cytoplasm] → KLMA 30695 peptide [mitochondrion] | several | - | - | -
export KLMA_30695 subunit from m | KLMA 30695 subunit [mitochondrion] → KLMA 30695 subunit [cytoplasm] | several | - | - | -
Importing KLMA_30722 into m | KLMA 30722 peptide [cytoplasm] → KLMA 30722 peptide [mitochondrion] | several | - | - | -
export KLMA_30722 subunit from m | KLMA 30722 subunit [mitochondrion] → KLMA 30722 subunit [cytoplasm] | several | - | - | -
KLMA_30728_Post_translation_PSTA_sec_BIP_NEFS_complex | 14 ATP [cytoplasm] + 14 H2O [cytoplasm] + KLMA 30728 translocate 3 [cytoplasm] → 14 H+ [cytoplasm] + 14 ADP [cytoplasm] + 14 phosphate [cytoplasm] + KLMA_30728 [endoplasmic reticulum] | several | - | - | -
KLMA_30728_Survaliancecplx formation of misfoled protein_Yos9p_Hrd1p_Hrd3p | 8 Ubiquitin for Transfer [cytoplasm] + KLMA_30728_misf_G5 [endoplasmic reticulum] → 8 Ubiquitin [cytoplasm] + KLMA 30728 misf G6 [cytoplasm] | several | - | - | -
KLMA 30728 mature LDSV Arf1p Sec3p Sec5p Sec6p Sec8p Sec10p Sec15p Exo70p Exo84p Sec4p Chc1p Clc1p | H2O [cytoplasm] + GTP [cytoplasm] + KLMA 30728 mature[Golgi] [Golgi] → H+ [cytoplasm] + phosphate [cytoplasm] + GDP [cytoplasm] + KLMA_30728_folding [cell envelope] | several | - | - | -
r_1321_16_fwd_complex_formation | KLMA_30728_folding [cell envelope] → r 1321 16 fwd complex [cytoplasm] | several | - | - | -
r_1321_16_rvs_complex_formation | KLMA_30728_folding [cell envelope] → r 1321 16 rvs complex [cytoplasm] | several | - | - | -
r_1323_16_fwd_complex_formation | KLMA_30728_folding [cell envelope] → r 1323 16 fwd complex [cytoplasm] | several | - | - | -
r_1323_16_rvs_complex_formation | KLMA_30728_folding [cell envelope] → r 1323 16 rvs complex [cytoplasm] | several | - | - | -
r_1324_16_fwd_complex_formation | KLMA_30728_folding [cell envelope] → r 1324 16 fwd complex [cytoplasm] | several | - | - | -
r_1324_16_rvs_complex_formation | KLMA_30728_folding [cell envelope] → r 1324 16 rvs complex [cytoplasm] | several | - | - | -
r_1331_16_fwd_complex_formation | KLMA_30728_folding [cell envelope] → r 1331 16 fwd complex [cytoplasm] | several | - | - | -
r_1331_16_rvs_complex_formation | KLMA_30728_folding [cell envelope] → r 1331 16 rvs complex [cytoplasm] | several | - | - | -
r_1334_16_fwd_complex_formation | KLMA_30728_folding [cell envelope] → r 1334 16 fwd complex [cytoplasm] | several | - | - | -
r_1334_16_rvs_complex_formation | KLMA_30728_folding [cell envelope] → r 1334 16 rvs complex [cytoplasm] | several | - | - | -
r_1335_16_fwd_complex_formation | KLMA_30728_folding [cell envelope] → r 1335 16 fwd complex [cytoplasm] | several | - | - | -
r_1335_16_rvs_complex_formation | KLMA_30728_folding [cell envelope] → r 1335 16 rvs complex [cytoplasm] | several | - | - | -
r_1336_16_fwd_complex_formation | KLMA_30728_folding [cell envelope] → r 1336 16 fwd complex [cytoplasm] | several | - | - | -
r_1336_16_rvs_complex_formation | KLMA_30728_folding [cell envelope] → r 1336 16 rvs complex [cytoplasm] | several | - | - | -
r_1337_16_fwd_complex_formation | KLMA_30728_folding [cell envelope] → r 1337 16 fwd complex [cytoplasm] | several | - | - | -
r_1337_16_rvs_complex_formation | KLMA_30728_folding [cell envelope] → r 1337 16 rvs complex [cytoplasm] | several | - | - | -
r_1338_16_fwd_complex_formation | KLMA_30728_folding [cell envelope] → r 1338 16 fwd complex [cytoplasm] | several | - | - | -
r_1338_16_rvs_complex_formation | KLMA_30728_folding [cell envelope] → r 1338 16 rvs complex [cytoplasm] | several | - | - | -
r_1339_16_fwd_complex_formation | KLMA_30728_folding [cell envelope] → r 1339 16 fwd complex [cytoplasm] | several | - | - | -
r_1339_16_rvs_complex_formation | KLMA_30728_folding [cell envelope] → r 1339 16 rvs complex [cytoplasm] | several | - | - | -
r_1343_16_fwd_complex_formation | KLMA_30728_folding [cell envelope] → r 1343 16 fwd complex [cytoplasm] | several | - | - | -
r_1343_16_rvs_complex_formation | KLMA_30728_folding [cell envelope] → r 1343 16 rvs complex [cytoplasm] | several | - | - | -
r_1344_16_fwd_complex_formation | KLMA_30728_folding [cell envelope] → r 1344 16 fwd complex [cytoplasm] | several | - | - | -
r_1344_16_rvs_complex_formation | KLMA_30728_folding [cell envelope] → r 1344 16 rvs complex [cytoplasm] | several | - | - | -
r_1350_16_fwd_complex_formation | KLMA_30728_folding [cell envelope] → r 1350 16 fwd complex [cytoplasm] | several | - | - | -
r_1350_16_rvs_complex_formation | KLMA_30728_folding [cell envelope] → r 1350 16 rvs complex [cytoplasm] | several | - | - | -
r_1355_16_fwd_complex_formation | KLMA_30728_folding [cell envelope] → r 1355 16 fwd complex [cytoplasm] | several | - | - | -
r_1355_16_rvs_complex_formation | KLMA_30728_folding [cell envelope] → r 1355 16 rvs complex [cytoplasm] | several | - | - | -
r_1380_14_fwd_complex_formation | KLMA_30728_folding [cell envelope] → r 1380 14 fwd complex [cytoplasm] | several | - | - | -
r_1380_14_rvs_complex_formation | KLMA_30728_folding [cell envelope] → r 1380 14 rvs complex [cytoplasm] | several | - | - | -
r_1381_14_fwd_complex_formation | KLMA_30728_folding [cell envelope] → r 1381 14 fwd complex [cytoplasm] | several | - | - | -
r_1381_14_rvs_complex_formation | KLMA_30728_folding [cell envelope] → r 1381 14 rvs complex [cytoplasm] | several | - | - | -
r_1382_17_fwd_complex_formation | KLMA_30728_folding [cell envelope] → r 1382 17 fwd complex [cytoplasm] | several | - | - | -
r_1382_17_rvs_complex_formation | KLMA_30728_folding [cell envelope] → r 1382 17 rvs complex [cytoplasm] | several | - | - | -
r_1390_16_fwd_complex_formation | KLMA_30728_folding [cell envelope] → r 1390 16 fwd complex [cytoplasm] | several | - | - | -
r_1390_16_rvs_complex_formation | KLMA_30728_folding [cell envelope] → r 1390 16 rvs complex [cytoplasm] | several | - | - | -
r_1398_16_fwd_complex_formation | KLMA_30728_folding [cell envelope] → r 1398 16 fwd complex [cytoplasm] | several | - | - | -
r_1398_16_rvs_complex_formation | KLMA_30728_folding [cell envelope] → r 1398 16 rvs complex [cytoplasm] | several | - | - | -
r_1562_16_fwd_complex_formation | KLMA_30728_folding [cell envelope] → r 1562 16 fwd complex [cytoplasm] | several | - | - | -
r_1562_16_rvs_complex_formation | KLMA_30728_folding [cell envelope] → r 1562 16 rvs complex [cytoplasm] | several | - | - | -
r_1568_16_fwd_complex_formation | KLMA_30728_folding [cell envelope] → r 1568 16 fwd complex [cytoplasm] | several | - | - | -
r_1568_16_rvs_complex_formation | KLMA_30728_folding [cell envelope] → r 1568 16 rvs complex [cytoplasm] | several | - | - | -
r_1569_16_fwd_complex_formation | KLMA_30728_folding [cell envelope] → r 1569 16 fwd complex [cytoplasm] | several | - | - | -
r_1569_16_rvs_complex_formation | KLMA_30728_folding [cell envelope] → r 1569 16 rvs complex [cytoplasm] | several | - | - | -
r_1585_16_fwd_complex_formation | KLMA_30728_folding [cell envelope] → r 1585 16 fwd complex [cytoplasm] | several | - | - | -
r_1585_16_rvs_complex_formation | KLMA_30728_folding [cell envelope] → r 1585 16 rvs complex [cytoplasm] | several | - | - | -
r_1586_16_fwd_complex_formation | KLMA_30728_folding [cell envelope] → r 1586 16 fwd complex [cytoplasm] | several | - | - | -
r_1586_16_rvs_complex_formation | KLMA_30728_folding [cell envelope] → r 1586 16 rvs complex [cytoplasm] | several | - | - | -
r_1588_16_fwd_complex_formation | KLMA_30728_folding [cell envelope] → r 1588 16 fwd complex [cytoplasm] | several | - | - | -
r_1588_16_rvs_complex_formation | KLMA_30728_folding [cell envelope] → r 1588 16 rvs complex [cytoplasm] | several | - | - | -
KLMA_40003 Signal peptidase | H2O [cytoplasm] + KLMA 40003 translocate 3 [cytoplasm] → KLMA_40003 [endoplasmic reticulum] + KLMA_40003_sp [endoplasmic reticulum] | several | - | - | -
KLMA_40003_export sp to cytosol | KLMA_40003_sp [endoplasmic reticulum] → KLMA 40003 sp [cytoplasm] | several | - | - | -
KLMA_40003_GPI_G6_OG_M1_M9_Survaliancecplx formation of misfoled protein_Yos9p_Hrd1p_Hrd3p | 8 Ubiquitin for Transfer [cytoplasm] + KLMA_40003_GPI_G6_OG_M1_M9_misf_G5 [endoplasmic reticulum] → 8 Ubiquitin [cytoplasm] + KLMA 40003 GPI G6 OG M1 M9 misf G6 [cytoplasm] | several | - | - | -
KLMA 40003 GPI G6 OG M1 M9 ERAD sec Dsk2p Rad23p Png1p Uba1p complex | KLMA 40003 GPI G6 OG M1 M9 misf G6 [cytoplasm] → 22 N-acetyl-alpha-D-glucosamine 1-phosphate [cytoplasm] + 79 D-mannose [endoplasmic reticulum] + KLMA 40003 misfolding [cytoplasm] | several | - | - | -
KLMA 40003 GPI G6 OG M1 M8 GNG G4 GOG G2 mature HDSVI Arf1p Pep12p Swa2p Chc1p Clc1p Apl4p Apl2p Apm1p Aps1p | H2O [cytoplasm] + GTP [cytoplasm] + KLMA 40003 GPI G6 OG M1 M8 GNG G4 GOG G2 mature[Golgi] [Golgi] → H+ [cytoplasm] + phosphate [cytoplasm] + GDP [cytoplasm] + KLMA_40003_GPI_G6_OG_M1_M8_GNG_G4_GOG_G2_mature [cell envelope] | several | - | - | -
KLMA 40003 GPI G6 OG M1 M8 GNG G4 GOG G2 mature HDSVII Vps1p Chc1p Clc1p | H2O [cytoplasm] + GTP [cytoplasm] + KLMA_40003_GPI_G6_OG_M1_M8_GNG_G4_GOG_G2_mature [cell envelope] → H+ [cytoplasm] + phosphate [cytoplasm] + GDP [cytoplasm] + KLMA 40003 folding [extracellular] | several | - | - | -
r_0936_1_complex_formation | KLMA 40003 folding [extracellular] → r 0936 1 complex [cytoplasm] | several | - | - | -
r_1180_1_complex_formation | KLMA 40003 folding [extracellular] → r 1180 1 complex [cytoplasm] | several | - | - | -
KLMA_40006_Post_translation_PSTA_sec_BIP_NEFS_complex | 13 ATP [cytoplasm] + 13 H2O [cytoplasm] + KLMA 40006 translocate 3 [cytoplasm] → 13 H+ [cytoplasm] + 13 ADP [cytoplasm] + 13 phosphate [cytoplasm] + KLMA_40006 [endoplasmic reticulum] | several | - | - | -
KLMA_40006_Survaliancecplx formation of misfoled protein_Yos9p_Hrd1p_Hrd3p | 8 Ubiquitin for Transfer [cytoplasm] + KLMA_40006_misf_G5 [endoplasmic reticulum] → 8 Ubiquitin [cytoplasm] + KLMA 40006 misf G6 [cytoplasm] | several | - | - | -
KLMA 40006 mature LDSV Arf1p Sec3p Sec5p Sec6p Sec8p Sec10p Sec15p Exo70p Exo84p Sec4p Chc1p Clc1p | H2O [cytoplasm] + GTP [cytoplasm] + KLMA 40006 mature[Golgi] [Golgi] → H+ [cytoplasm] + phosphate [cytoplasm] + GDP [cytoplasm] + KLMA_40006_folding [cell envelope] | several | - | - | -
r_1310_6_fwd_complex_formation | KLMA_40006_folding [cell envelope] → r 1310 6 fwd complex [cytoplasm] | several | - | - | -
r_1310_6_rvs_complex_formation | KLMA_40006_folding [cell envelope] → r 1310 6 rvs complex [cytoplasm] | several | - | - | -
r_1360_6_fwd_complex_formation | KLMA_40006_folding [cell envelope] → r 1360 6 fwd complex [cytoplasm] | several | - | - | -
r_1360_6_rvs_complex_formation | KLMA_40006_folding [cell envelope] → r 1360 6 rvs complex [cytoplasm] | several | - | - | -
r_1478_14_fwd_complex_formation | KLMA_40006_folding [cell envelope] → r 1478 14 fwd complex [cytoplasm] | several | - | - | -
r_1478_14_rvs_complex_formation | KLMA_40006_folding [cell envelope] → r 1478 14 rvs complex [cytoplasm] | several | - | - | -
KLMA_40009 Signal peptidase | H2O [cytoplasm] + KLMA 40009 translocate 3 [cytoplasm] → KLMA_40009 [endoplasmic reticulum] + KLMA_40009_sp [endoplasmic reticulum] | several | - | - | -
KLMA_40009_ERNG_NG_OSTC_complex ER N-glycosylation | 2 Glucose(3)Mannose(9)GlucoseNAc(2)-PP-dolichol [endoplasmic reticulum] + KLMA_40009 [endoplasmic reticulum] → 2 dolichyl phosphate[endoplasmic reticulum] + KLMA_40009_G3M9 [endoplasmic reticulum] | several | - | - | -
KLMA_40009_export sp to cytosol | KLMA_40009_sp [endoplasmic reticulum] → KLMA 40009 sp [cytoplasm] | several | - | - | -
KLMA_40009_M9_Survaliancecplx formation of misfoled protein_Yos9p_Hrd1p_Hrd3p | 8 Ubiquitin for Transfer [cytoplasm] + KLMA_40009_M9_misf_G5 [endoplasmic reticulum] → 8 Ubiquitin [cytoplasm] + KLMA 40009 M9 misf G6 [cytoplasm] | several | - | - | -
KLMA 40009 M9 ERAD sec Dsk2p Rad23p Png1p Uba1p complex | KLMA 40009 M9 misf G6 [cytoplasm] → 4 N-acetyl-alpha-D-glucosamine 1-phosphate [cytoplasm] + 14 D-mannose [endoplasmic reticulum] + KLMA 40009 misfolding [cytoplasm] | several | - | - | -
KLMA 40009 M8 GNG G4 mature LDSV Arf1p Sec3p Sec5p Sec6p Sec8p Sec10p Sec15p Exo70p Exo84p Sec4p Chc1p Clc1p | H2O [cytoplasm] + GTP [cytoplasm] + KLMA 40009 M8 GNG G4 mature[Golgi] [Golgi] → H+ [cytoplasm] + phosphate [cytoplasm] + GDP [cytoplasm] + KLMA_40009_folding [cell envelope] | several | - | - | -
r_1314_2_fwd_complex_formation | KLMA_40009_folding [cell envelope] → r 1314 2 fwd complex [cytoplasm] | several | - | - | -
r_1314_2_rvs_complex_formation | KLMA_40009_folding [cell envelope] → r 1314 2 rvs complex [cytoplasm] | several | - | - | -
KLMA_40019 Signal peptidase | H2O [cytoplasm] + KLMA 40019 translocate 3 [cytoplasm] → KLMA_40019 [endoplasmic reticulum] + KLMA_40019_sp [endoplasmic reticulum] | several | - | - | -
KLMA_40019_ERNG_NG_OSTC_complex ER N-glycosylation | 6 Glucose(3)Mannose(9)GlucoseNAc(2)-PP-dolichol [endoplasmic reticulum] + KLMA_40019 [endoplasmic reticulum] → 6 dolichyl phosphate[endoplasmic reticulum] + KLMA_40019_G3M9 [endoplasmic reticulum] | several | - | - | -
KLMA_40019_export sp to cytosol | KLMA_40019_sp [endoplasmic reticulum] → KLMA 40019 sp [cytoplasm] | several | - | - | -
KLMA_40019_M9_Survaliancecplx formation of misfoled protein_Yos9p_Hrd1p_Hrd3p | 8 Ubiquitin for Transfer [cytoplasm] + KLMA_40019_M9_misf_G5 [endoplasmic reticulum] → 8 Ubiquitin [cytoplasm] + KLMA 40019 M9 misf G6 [cytoplasm] | several | - | - | -
KLMA 40019 M9 ERAD sec Dsk2p Rad23p Png1p Uba1p complex | KLMA 40019 M9 misf G6 [cytoplasm] → 12 N-acetyl-alpha-D-glucosamine 1-phosphate [cytoplasm] + 42 D-mannose [endoplasmic reticulum] + KLMA 40019 misfolding [cytoplasm] | several | - | - | -
KLMA 40019 M8 GNG G4 mature LDSV Arf1p Sec3p Sec5p Sec6p Sec8p Sec10p Sec15p Exo70p Exo84p Sec4p Chc1p Clc1p | H2O [cytoplasm] + GTP [cytoplasm] + KLMA 40019 M8 GNG G4 mature[Golgi] [Golgi] → H+ [cytoplasm] + phosphate [cytoplasm] + GDP [cytoplasm] + KLMA_40019_folding [cell envelope] | several | - | - | -
r_1310_13_fwd_complex_formation | KLMA_40019_folding [cell envelope] → r 1310 13 fwd complex [cytoplasm] | several | - | - | -
r_1310_13_rvs_complex_formation | KLMA_40019_folding [cell envelope] → r 1310 13 rvs complex [cytoplasm] | several | - | - | -
r_1360_13_fwd_complex_formation | KLMA_40019_folding [cell envelope] → r 1360 13 fwd complex [cytoplasm] | several | - | - | -
r_1360_13_rvs_complex_formation | KLMA_40019_folding [cell envelope] → r 1360 13 rvs complex [cytoplasm] | several | - | - | -
r_1478_27_fwd_complex_formation | KLMA_40019_folding [cell envelope] → r 1478 27 fwd complex [cytoplasm] | several | - | - | -
r_1478_27_rvs_complex_formation | KLMA_40019_folding [cell envelope] → r 1478 27 rvs complex [cytoplasm] | several | - | - | -
Importing KLMA_40047 into m | KLMA 40047 peptide [cytoplasm] → KLMA 40047 peptide [mitochondrion] | several | - | - | -
export KLMA_40047 subunit from m | KLMA 40047 subunit [mitochondrion] → KLMA 40047 subunit [cytoplasm] | several | - | - | -
KLMA_40070 Signal peptidase | H2O [cytoplasm] + KLMA 40070 translocate 3 [cytoplasm] → KLMA_40070 [endoplasmic reticulum] + KLMA_40070_sp [endoplasmic reticulum] | several | - | - | -
KLMA_40070_export sp to cytosol | KLMA_40070_sp [endoplasmic reticulum] → KLMA 40070 sp [cytoplasm] | several | - | - | -
KLMA_40070_GPI_G6_M9_Survaliancecplx formation of misfoled protein_Yos9p_Hrd1p_Hrd3p | 8 Ubiquitin for Transfer [cytoplasm] + KLMA_40070_GPI_G6_M9_misf_G5 [endoplasmic reticulum] → 8 Ubiquitin [cytoplasm] + KLMA 40070 GPI G6 M9 misf G6 [cytoplasm] | several | - | - | -
KLMA 40070 GPI G6 M9 ERAD sec Dsk2p Rad23p Png1p Uba1p complex | KLMA 40070 GPI G6 M9 misf G6 [cytoplasm] → 8 N-acetyl-alpha-D-glucosamine 1-phosphate [cytoplasm] + 28 D-mannose [endoplasmic reticulum] + KLMA 40070 misfolding [cytoplasm] | several | - | - | -
KLMA 40070 GPI G6 M8 GNG G4 mature CPYI Gga1p Gga2p Arf1p Apl4p Apl2p Apm1p Aps1p Chc1p Clc1p Pep12p Vps45p Vps5p Swa2p | 4 H2O [cytoplasm] + 4 GTP [cytoplasm] + KLMA 40070 GPI G6 M8 GNG G4 mature[Golgi] [Golgi] → 4 H+ [cytoplasm] + 4 phosphate [cytoplasm] + 4 GDP [cytoplasm] + KLMA 40070 GPI G6 M8 GNG G4 mature CPY G1 [vacuole] | several | - | - | -
KLMA 40070 GPI G6 M8 GNG G4 mature CPYII Vps4p Vps27p Apl6p Aps3p Apm3p Apl5p Vam3p | ATP [cytoplasm] + H2O [cytoplasm] + KLMA 40070 GPI G6 M8 GNG G4 mature CPY G1 [vacuole] → H+ [cytoplasm] + ADP [cytoplasm] + phosphate [cytoplasm] + KLMA 40070 folding [vacuole] | several | - | - | -
r_1353_4_complex_formation | KLMA 40070 folding [vacuole] → r 1353 4 complex [cytoplasm] | several | - | - | -
Importing KLMA_40083 into p | KLMA 40083 peptide [cytoplasm] → KLMA 40083 peptide [peroxisome] | several | - | - | -
export KLMA_40083 subunit from p | KLMA 40083 subunit [peroxisome] → KLMA 40083 subunit [cytoplasm] | several | - | - | -
KLMA_40084 Signal peptidase | H2O [cytoplasm] + KLMA 40084 translocate 3 [cytoplasm] → KLMA_40084 [endoplasmic reticulum] + KLMA_40084_sp [endoplasmic reticulum] | several | - | - | -
KLMA_40084_ERNG_NG_OSTC_complex ER N-glycosylation | 4 Glucose(3)Mannose(9)GlucoseNAc(2)-PP-dolichol [endoplasmic reticulum] + KLMA_40084 [endoplasmic reticulum] → 4 dolichyl phosphate[endoplasmic reticulum] + KLMA_40084_G3M9 [endoplasmic reticulum] | several | - | - | -
KLMA_40084_export sp to cytosol | KLMA_40084_sp [endoplasmic reticulum] → KLMA 40084 sp [cytoplasm] | several | - | - | -
KLMA_40084_M9_Survaliancecplx formation of misfoled protein_Yos9p_Hrd1p_Hrd3p | 8 Ubiquitin for Transfer [cytoplasm] + KLMA_40084_M9_misf_G5 [endoplasmic reticulum] → 8 Ubiquitin [cytoplasm] + KLMA 40084 M9 misf G6 [cytoplasm] | several | - | - | -
KLMA 40084 M9 ERAD sec Dsk2p Rad23p Png1p Uba1p complex | KLMA 40084 M9 misf G6 [cytoplasm] → 8 N-acetyl-alpha-D-glucosamine 1-phosphate [cytoplasm] + 28 D-mannose [endoplasmic reticulum] + KLMA 40084 misfolding [cytoplasm] | several | - | - | -
KLMA 40084 M8 GNG G4 mature LDSV Arf1p Sec3p Sec5p Sec6p Sec8p Sec10p Sec15p Exo70p Exo84p Sec4p Chc1p Clc1p | H2O [cytoplasm] + GTP [cytoplasm] + KLMA 40084 M8 GNG G4 mature[Golgi] [Golgi] → H+ [cytoplasm] + phosphate [cytoplasm] + GDP [cytoplasm] + KLMA_40084_folding [cell envelope] | several | - | - | -
r_1414_8_fwd_complex_formation | KLMA_40084_folding [cell envelope] → r 1414 8 fwd complex [cytoplasm] | several | - | - | -
r_1414_8_rvs_complex_formation | KLMA_40084_folding [cell envelope] → r 1414 8 rvs complex [cytoplasm] | several | - | - | -
r_1415_20_fwd_complex_formation | KLMA_40084_folding [cell envelope] → r 1415 20 fwd complex [cytoplasm] | several | - | - | -
r_1415_20_rvs_complex_formation | KLMA_40084_folding [cell envelope] → r 1415 20 rvs complex [cytoplasm] | several | - | - | -
r_1425_22_fwd_complex_formation | KLMA_40084_folding [cell envelope] → r 1425 22 fwd complex [cytoplasm] | several | - | - | -